A KEGG organism pathway
Organism: Paenibacillus hexagrammi (Prokaryotes > Bacteria > Bacilli > Paenibacillus)
Projected from a reference pathway through KEGG orthologs, so not all of it need apply to this organism.
Only part of this genome's gene assignments is listed here.

## Reaction sequence 1
Step 1: L-Valine <=> 3-Methyl-2-oxobutanoic acid. L-Valine + 2-Oxoglutarate <=> 3-Methyl-2-oxobutanoic acid + L-Glutamate (R01214, EC 2.6.1.42). Catalysed by branched-chain amino acid aminotransferase: L0M14_25800.
Step 2: 3-Methyl-2-oxobutanoic acid => 2-Dehydropantoate. 5,10-Methylenetetrahydrofolate + 3-Methyl-2-oxobutanoic acid + H2O <=> Tetrahydrofolate + 2-Dehydropantoate (R01226, EC 2.1.2.11). Catalysed by 3-methyl-2-oxobutanoate hydroxymethyltransferase: panB (L0M14_14480).
Step 3: 2-Dehydropantoate => (R)-Pantoate. (R)-Pantoate + NADP+ <=> 2-Dehydropantoate + NADPH + H+ (R02472, EC 1.1.1.169). Catalysed by 2-dehydropantoate 2-reductase: L0M14_01500, L0M14_08300.
Step 4: New starting compound: L-Aspartate => beta-Alanine. L-Aspartate <=> beta-Alanine + CO2 (R00489, EC 4.1.1.11). Catalysed by aspartate 1-decarboxylase: panD (L0M14_14470), L0M14_15740.
Step 5: (R)-Pantoate + beta-Alanine => Pantothenate. ATP + (R)-Pantoate + beta-Alanine <=> AMP + Diphosphate + Pantothenate (R02473, EC 6.3.2.1). Catalysed by pantoate--beta-alanine ligase: panC (L0M14_14475).

## Reaction sequence 2
Step 1: GTP => (8S)-3',8-Cyclo-7,8-dihydroguanosine 5'-triphosphate. GTP + S-Adenosyl-L-methionine + Reduced acceptor <=> (8S)-3',8-Cyclo-7,8-dihydroguanosine 5'-triphosphate + 5'-Deoxyadenosine + L-Methionine + Acceptor (R09394, EC 4.1.99.22). Catalysed by GTP 3',8-cyclase: moaA (L0M14_22105), moaA (L0M14_22430).
Step 2: (8S)-3',8-Cyclo-7,8-dihydroguanosine 5'-triphosphate => Precursor Z. (8S)-3',8-Cyclo-7,8-dihydroguanosine 5'-triphosphate + H2O <=> Precursor Z + Diphosphate (R11372, EC 4.6.1.17). Catalysed by cyclic pyranopterin monophosphate synthase: moaC (L0M14_03235).
Step 3: Precursor Z => Molybdopterin. Precursor Z + 2 Thiocarboxy-[sulfur-carrier protein] <=> Molybdopterin + 2 Sulfur-carrier protein (R09395, EC 2.8.1.12). Catalysed by molybdopterin synthase catalytic subunit: L0M14_05865.
Step 4: Molybdopterin => Adenylated molybdopterin. ATP + Molybdopterin <=> Diphosphate + Adenylated molybdopterin (R09726, EC 2.7.7.75). Catalysed by molybdopterin adenylyltransferase: mog (L0M14_03240).
Step 5: Adenylated molybdopterin => Molybdoenzyme molybdenum cofactor. Adenylated molybdopterin + Molybdate <=> Molybdoenzyme molybdenum cofactor + AMP + H2O (R09735, EC 2.10.1.1). Catalysed by molybdopterin molybdotransferase: L0M14_22425.

## Reaction sequence 3
Step 1: IMP => N6-(1,2-Dicarboxyethyl)-AMP. GTP + IMP + L-Aspartate <=> GDP + Orthophosphate + N6-(1,2-Dicarboxyethyl)-AMP (R01135, EC 6.3.4.4). Catalysed by adenylosuccinate synthase: L0M14_28125.
Step 2: N6-(1,2-Dicarboxyethyl)-AMP => AMP. N6-(1,2-Dicarboxyethyl)-AMP <=> Fumarate + AMP (R01083, EC 4.3.2.2). Catalysed by adenylosuccinate lyase: purB (L0M14_24210).
Step 3: AMP => ADP. ATP + AMP <=> 2 ADP (R00127, EC 2.7.4.3). Catalysed by adenylate kinase: L0M14_30285.
Step 4: ADP => ATP. ATP + NDP <=> ADP + Nucleoside triphosphate (R00331, EC 2.7.4.6). Catalysed by nucleoside-diphosphate kinase: ndk (L0M14_14660).

## Reaction sequence 4
Step 1: Octanoyl-[acp] => [Glycine cleavage system H]-N6-octanoyl-L-lysine. Octanoyl-[acp] + Glycine cleavage system H <=> [Glycine cleavage system H]-N6-octanoyl-L-lysine + Acyl-carrier protein (R12428, EC 2.3.1.181). Catalysed by lipoyl(octanoyl) transferase: L0M14_17035.
Step 2: [Glycine cleavage system H]-N6-octanoyl-L-lysine => Dihydrolipoylprotein. [Glycine cleavage system H]-N6-octanoyl-L-lysine + [Fe-S] cluster scaffold protein carrying a [4Fe-4S]2+ cluster + 2 S-Adenosyl-L-methionine + 2 Reduced [2Fe-2S] ferredoxin + 8 H+ <=> Dihydrolipoylprotein + [Fe-S] cluster scaffold protein + 2 Hydrogen sulfide + 4 Fe2+ + 2 L-Methionine + 2 5'-Deoxyadenosine + 2 Oxidized [2Fe-2S] ferredoxin (R12424, EC 2.8.1.8). Catalysed by lipoyl synthase: lipA (L0M14_21895).
Step 3: Dihydrolipoylprotein => Enzyme N6-(dihydrolipoyl)lysine. Dihydrolipoylprotein + Lipoyl-carrier protein E2 <=> Glycine cleavage system H + Enzyme N6-(dihydrolipoyl)lysine (R12432, EC 2.3.1.204). Catalysed by lipoyl-[GcvH]:protein N-lipoyltransferase: L0M14_19555.

## Reaction sequence 5 (genes listed for only part of it)
Step 1: Uroporphyrinogen III => Precorrin 2. Reaction R03194.
Step 2: Precorrin 2 => Sirohydrochlorin. Precorrin 2 + NAD+ <=> Sirohydrochlorin + NADH + H+ (R03947, EC 1.3.1.76). Catalysed by precorrin-2 dehydrogenase: L0M14_20075.
Step 3: Sirohydrochlorin => Cobalt-sirohydrochlorin. Sirohydrochlorin + Cobalt ion <=> Cobalt-sirohydrochlorin + 2 H+ (R05807, EC 4.99.1.3). Catalysed by sirohydrochlorin cobaltochelatase: L0M14_15210.
Step 4: Cobalt-sirohydrochlorin => Cobalt-factor III. Cobalt-sirohydrochlorin + S-Adenosyl-L-methionine <=> Cobalt-factor III + S-Adenosyl-L-homocysteine (R05808, EC 2.1.1.151). Catalysed by precorrin-2/cobalt-factor-2 C20-methyltransferase: cobI (L0M14_15185).
Step 5: Cobalt-factor III => Cobalt-precorrin 4. S-Adenosyl-L-methionine + Cobalt-factor III + Reduced acceptor <=> S-Adenosyl-L-homocysteine + Cobalt-precorrin 4 + Acceptor (R11580, EC 2.1.1.272). Catalysed by cobalt-factor III methyltransferase: cobJ (L0M14_15215).
Step 6: Cobalt-precorrin 4 => Cobalt-precorrin 5A. Cobalt-precorrin 4 + S-Adenosyl-L-methionine <=> Cobalt-precorrin 5A + S-Adenosyl-L-homocysteine (R05810, EC 2.1.1.271). Catalysed by precorrin-4/cobalt-precorrin-4 C11-methyltransferase: cobM (L0M14_15180).
Step 7: Cobalt-precorrin 5A => Cobalt-precorrin 5B. Cobalt-precorrin 5A + H2O <=> Cobalt-precorrin 5B + Acetaldehyde (R07772, EC 3.7.1.12). Catalysed by cobalt-precorrin 5A hydrolase: L0M14_15175.
Step 8: Cobalt-precorrin 5B => Cobalt-precorrin 6. Cobalt-precorrin 5B + S-Adenosyl-L-methionine <=> Cobalt-precorrin 6 + S-Adenosyl-L-homocysteine (R07773, EC 2.1.1.195). Catalysed by cobalt-precorrin-5B (C1)-methyltransferase: L0M14_15195.
Step 9: Cobalt-precorrin 6 => Cobalt-dihydro-precorrin 6. Cobalt-precorrin 6 + NADH + H+ <=> Cobalt-dihydro-precorrin 6 + NAD+ (R05812, EC 1.3.1.106). Catalysed by precorrin-6A/cobalt-precorrin-6A reductase: cobK (L0M14_15205).
Step 10: Cobalt-dihydro-precorrin 6 => Cobalt-precorrin 7. Reaction R07774.
Step 11: Cobalt-precorrin 7 => Cobalt-precorrin 8. Reaction R07775.
Step 12: Cobalt-precorrin 8 <=> Cobyrinate (R05814, EC 5.4.99.60). Catalysed by precorrin-8X/cobalt-precorrin-8 methylmutase: L0M14_15200.
Step 13: Cobyrinate => Cob(II)yrinate a,c diamide. Cobyrinate + 2 L-Glutamine + 2 ATP + 2 H2O <=> Cob(II)yrinate a,c diamide + 2 L-Glutamate + 2 ADP + 2 Orthophosphate (R05815, EC 6.3.5.11). Catalysed by cobyrinic acid a,c-diamide synthase: L0M14_15170.

## Reaction sequence 6 (genes listed for only part of it)
Step 1: L-Glutamate => L-Glutamyl-tRNA(Glu). tRNA(Glu) + L-Glutamate + ATP <=> L-Glutamyl-tRNA(Glu) + Diphosphate + AMP (R05578, EC 6.1.1.24). Catalysed by nondiscriminating glutamyl-tRNA synthetase: gltX (L0M14_30045).
Step 2: L-Glutamyl-tRNA(Glu) => (S)-4-Amino-5-oxopentanoate. L-Glutamyl-tRNA(Glu) + NADPH + H+ <=> (S)-4-Amino-5-oxopentanoate + tRNA(Glu) + NADP+ (R04109, EC 1.2.1.70). Catalysed by glutamyl-tRNA reductase: hemA (L0M14_20085).
Step 3: (S)-4-Amino-5-oxopentanoate => 5-Aminolevulinate. 5-Aminolevulinate <=> (S)-4-Amino-5-oxopentanoate (R02272, EC 5.4.3.8). Catalysed by glutamate-1-semialdehyde 2,1-aminomutase: hemL (L0M14_20035), L0M14_24800.
Step 4: 5-Aminolevulinate => Porphobilinogen. 2 5-Aminolevulinate <=> Porphobilinogen + 2 H2O (R00036, EC 4.2.1.24). Catalysed by porphobilinogen synthase: hemB (L0M14_20060).
Step 5: Porphobilinogen => Hydroxymethylbilane. 4 Porphobilinogen + H2O <=> Hydroxymethylbilane + 4 Ammonia (R00084, EC 2.5.1.61). Catalysed by hydroxymethylbilane synthase: hemC (L0M14_20070).
Step 6: Hydroxymethylbilane => Uroporphyrinogen III. Reaction R03165.
Step 7: Uroporphyrinogen III => Coproporphyrinogen III. Uroporphyrinogen III <=> Coproporphyrinogen III + 4 CO2 (R03197, EC 4.1.1.37). Catalysed by uroporphyrinogen decarboxylase: hemE (L0M14_20055).
Step 8: Coproporphyrinogen III => Protoporphyrinogen IX. Coproporphyrinogen III + 2 S-Adenosyl-L-methionine <=> Protoporphyrinogen IX + 2 CO2 + 2 L-Methionine + 2 5'-Deoxyadenosine (R06895, EC 1.3.98.3). Catalysed by oxygen-independent coproporphyrinogen III oxidase: L0M14_19720.
Step 9: Protoporphyrinogen IX => Protoporphyrin. Reaction R03222 or R09489 or R12605.
Step 10: Protoporphyrin => Heme. Protoporphyrin + Fe2+ <=> Heme + 2 H+ (R00310, EC 4.98.1.1). Catalysed by protoporphyrin/coproporphyrin ferrochelatase: hemH (L0M14_20050).

## Reaction sequence 7 (genes listed for only part of it)
Step 1: GTP => 2,5-Diamino-6-(5-phospho-D-ribosylamino)pyrimidin-4(3H)-one. GTP + 4 H2O <=> Formate + 2,5-Diamino-6-(5-phospho-D-ribosylamino)pyrimidin-4(3H)-one + 2 Orthophosphate (R00425, EC 3.5.4.25). Catalysed by 3,4-dihydroxy 2-butanone 4-phosphate synthase / GTP cyclohydrolase II: L0M14_14955.
Step 2: 2,5-Diamino-6-(5-phospho-D-ribosylamino)pyrimidin-4(3H)-one => Dihydroneopterin phosphate. Reaction R11072.
Step 3: Dihydroneopterin phosphate => 7,8-Dihydroneopterin. Reaction R04621.
Step 4: 7,8-Dihydroneopterin => 6-(Hydroxymethyl)-7,8-dihydropterin. 7,8-Dihydroneopterin <=> Glycolaldehyde + 6-(Hydroxymethyl)-7,8-dihydropterin (R03504, EC 4.1.2.25). Catalysed by 7,8-dihydroneopterin aldolase/epimerase/oxygenase: folB (L0M14_26655).
Step 5: 6-(Hydroxymethyl)-7,8-dihydropterin => 6-Hydroxymethyl-7,8-dihydropterin diphosphate. ATP + 6-(Hydroxymethyl)-7,8-dihydropterin <=> AMP + 6-Hydroxymethyl-7,8-dihydropterin diphosphate (R03503, EC 2.7.6.3). Catalysed by 2-amino-4-hydroxy-6-hydroxymethyldihydropteridine diphosphokinase: folK (L0M14_26650).
Step 6: From the product of step 4: 6-(Hydroxymethyl)-7,8-dihydropterin => Dihydropteroate. 6-(Hydroxymethyl)-7,8-dihydropterin + 4-Aminobenzoate <=> Dihydropteroate + H2O (R03066, EC 2.5.1.15). Catalysed by dihydropteroate synthase: folP (L0M14_26660).
Step 7: From the product of step 5: 6-Hydroxymethyl-7,8-dihydropterin diphosphate => Dihydropteroate. 6-Hydroxymethyl-7,8-dihydropterin diphosphate + 4-Aminobenzoate <=> Diphosphate + Dihydropteroate (R03067, EC 2.5.1.15). Catalysed by dihydropteroate synthase: folP.
Step 8: Dihydropteroate => Dihydrofolate. ATP + Dihydropteroate + L-Glutamate <=> ADP + Orthophosphate + Dihydrofolate (R02237, EC 6.3.2.12, 6.3.2.17). Catalysed by dihydrofolate synthase / folylpolyglutamate synthase: L0M14_19995.
Step 9: Dihydrofolate <=> Tetrahydrofolate. Tetrahydrofolate + NAD+ <=> Dihydrofolate + NADH + H+ (R00936, EC 1.5.1.3). Catalysed by dihydrofolate reductase: L0M14_04330. Alternatively: Tetrahydrofolate + NADP+ <=> Dihydrofolate + NADPH + H+ (R00939, EC 1.5.1.3). Catalysed by dihydrofolate reductase: L0M14_04330.

## Reaction sequence 8 (genes listed for only part of it)
Step 1: GTP => 2,5-Diamino-6-(5-phospho-D-ribosylamino)pyrimidin-4(3H)-one. Reaction R00425 (L0M14_14955), as in step 1 of reaction sequence 7.
Step 2: 2,5-Diamino-6-(5-phospho-D-ribosylamino)pyrimidin-4(3H)-one => 5-Amino-6-(5'-phosphoribosylamino)uracil. Reaction R03459.
Step 3: 5-Amino-6-(5'-phosphoribosylamino)uracil => 5-Amino-6-(5'-phospho-D-ribitylamino)uracil. Reaction R03458.
Step 4: 5-Amino-6-(5'-phospho-D-ribitylamino)uracil => 5-Amino-6-(1-D-ribitylamino)uracil. Reaction R07280.
Step 5: New starting compound: D-Ribulose 5-phosphate => L-3,4-Dihydroxybutan-2-one 4-phosphate. D-Ribulose 5-phosphate <=> L-3,4-Dihydroxybutan-2-one 4-phosphate + Formate (R07281, EC 4.1.99.12). Catalysed by 3,4-dihydroxy 2-butanone 4-phosphate synthase / GTP cyclohydrolase II: L0M14_14955.
Step 6: 5-Amino-6-(1-D-ribitylamino)uracil + L-3,4-Dihydroxybutan-2-one 4-phosphate => 6,7-Dimethyl-8-(D-ribityl)lumazine. 5-Amino-6-(1-D-ribitylamino)uracil + L-3,4-Dihydroxybutan-2-one 4-phosphate <=> 6,7-Dimethyl-8-(D-ribityl)lumazine + 2 H2O + Orthophosphate (R04457, EC 2.5.1.78). Catalysed by 6,7-dimethyl-8-ribityllumazine synthase: ribE (L0M14_14950).
Step 7: 6,7-Dimethyl-8-(D-ribityl)lumazine => Riboflavin. 2 6,7-Dimethyl-8-(D-ribityl)lumazine <=> Riboflavin + 5-Amino-6-(1-D-ribitylamino)uracil (R00066, EC 2.5.1.9). Catalysed by riboflavin synthase: ribE (L0M14_14960).
Step 8: Riboflavin => FMN. ATP + Riboflavin <=> ADP + FMN (R00549, EC 2.7.1.26). Catalysed by riboflavin kinase / FMN adenylyltransferase: L0M14_09915.
Step 9: FMN => FAD. ATP + FMN <=> Diphosphate + FAD (R00161, EC 2.7.7.2). Catalysed by riboflavin kinase / FMN adenylyltransferase: L0M14_09915.

## Reaction sequence 9 (genes listed for only part of it)
Step 1: Malonyl-[acyl-carrier protein] => Malonyl-[acp] methyl ester. Reaction R09543.
Step 2: Malonyl-[acp] methyl ester => 3-Ketoglutaryl-[acp] methyl ester. Malonyl-[acp] methyl ester + Malonyl-[acyl-carrier protein] <=> 3-Ketoglutaryl-[acp] methyl ester + CO2 + Acyl-carrier protein (R10115, EC 2.3.1.179). Catalysed by 3-oxoacyl-[acyl-carrier-protein] synthase II: fabF (L0M14_09505), fabF (L0M14_17250).
Step 3: 3-Ketoglutaryl-[acp] methyl ester => 3-Hydroxyglutaryl-[acp] methyl ester. 3-Ketoglutaryl-[acp] methyl ester + NADPH + H+ <=> 3-Hydroxyglutaryl-[acp] methyl ester + NADP+ (R10116, EC 1.1.1.100). Catalysed by 3-oxoacyl-[acyl-carrier protein] reductase: fabG (L0M14_09495), fabG (L0M14_10005), L0M14_21555, L0M14_25790.
Step 4: 3-Hydroxyglutaryl-[acp] methyl ester => Enoylglutaryl-[acp] methyl ester. 3-Hydroxyglutaryl-[acp] methyl ester <=> Enoylglutaryl-[acp] methyl ester + H2O (R10117, EC 4.2.1.59). Catalysed by 3-hydroxyacyl-[acyl-carrier-protein] dehydratase: fabZ (L0M14_27610).
Step 5: Enoylglutaryl-[acp] methyl ester => Glutaryl-[acp] methyl ester. Reaction R10118.
Step 6: Glutaryl-[acp] methyl ester => 3-Ketopimeloyl-[acp] methyl ester. Glutaryl-[acp] methyl ester + Malonyl-[acyl-carrier protein] <=> 3-Ketopimeloyl-[acp] methyl ester + CO2 + Acyl-carrier protein (R10119, EC 2.3.1.179). Catalysed by 3-oxoacyl-[acyl-carrier-protein] synthase II: fabF.
Step 7: 3-Ketopimeloyl-[acp] methyl ester => 3-Hydroxypimeloyl-[acp] methyl ester. 3-Ketopimeloyl-[acp] methyl ester + NADPH + H+ <=> 3-Hydroxypimeloyl-[acp] methyl ester + NADP+ (R10120, EC 1.1.1.100). Catalysed by 3-oxoacyl-[acyl-carrier protein] reductase: fabG, L0M14_21555, L0M14_25790.
Step 8: 3-Hydroxypimeloyl-[acp] methyl ester => Enoylpimeloyl-[acp] methyl ester. 3-Hydroxypimeloyl-[acp] methyl ester <=> Enoylpimeloyl-[acp] methyl ester + H2O (R10121, EC 4.2.1.59). Catalysed by 3-hydroxyacyl-[acyl-carrier-protein] dehydratase: fabZ.
Step 9: Enoylpimeloyl-[acp] methyl ester => Pimeloyl-[acyl-carrier protein] methyl ester. Reaction R10122.
Step 10: Pimeloyl-[acyl-carrier protein] methyl ester => Pimeloyl-[acyl-carrier protein]. Reaction R09725.

## Reaction sequence 10 (genes listed for only part of it)
Step 1: Sulfur-carrier protein => Adenylyl-[sulfur-carrier protein]. Reaction R07459.
Step 2: Adenylyl-[sulfur-carrier protein] => Thiocarboxy-[sulfur-carrier protein]. [Enzyme]-S-sulfanylcysteine + Adenylyl-[sulfur-carrier protein] + Reduced acceptor <=> AMP + Thiocarboxy-[sulfur-carrier protein] + [Enzyme]-cysteine + Acceptor (R07461, EC 2.8.1.4). Catalysed by tRNA uracil 4-sulfurtransferase: thiI (L0M14_08165).
Step 3: New starting compound: Glycine => Iminoglycine. Glycine + Oxygen <=> Iminoglycine + Hydrogen peroxide (R07463, EC 1.4.3.19). Catalysed by glycine oxidase: thiO (L0M14_02440).
Step 4: 1-Deoxy-D-xylulose 5-phosphate + Iminoglycine + Thiocarboxy-[sulfur-carrier protein] => 2-[(2R,5Z)-2-Carboxy-4-methylthiazol-5(2H)-ylidene]ethyl phosphate. 1-Deoxy-D-xylulose 5-phosphate + Iminoglycine + Thiocarboxy-[sulfur-carrier protein] <=> 2-[(2R,5Z)-2-Carboxy-4-methylthiazol-5(2H)-ylidene]ethyl phosphate + Sulfur-carrier protein + 2 H2O (R10247, EC 2.8.1.10). Catalysed by thiazole synthase: L0M14_02450.
Step 5: 2-[(2R,5Z)-2-Carboxy-4-methylthiazol-5(2H)-ylidene]ethyl phosphate <=> 2-(2-Carboxy-4-methylthiazol-5-yl)ethyl phosphate (R09977, EC 5.3.99.10). Catalysed by thiazole tautomerase (transcriptional regulator TenI): L0M14_02435.
Step 6: New starting compound: Aminoimidazole ribotide => 4-Amino-2-methyl-5-(phosphooxymethyl)pyrimidine. Aminoimidazole ribotide + S-Adenosyl-L-methionine <=> 4-Amino-2-methyl-5-(phosphooxymethyl)pyrimidine + 5'-Deoxyadenosine + L-Methionine + Formate + CO (R03472, EC 4.1.99.17). Catalysed by phosphomethylpyrimidine synthase: thiC (L0M14_02465).
Step 7: 4-Amino-2-methyl-5-(phosphooxymethyl)pyrimidine => 4-Amino-5-hydroxymethyl-2-methylpyrimidine diphosphate. Reaction R04509.
Step 8: 4-Amino-5-hydroxymethyl-2-methylpyrimidine diphosphate + 2-(2-Carboxy-4-methylthiazol-5-yl)ethyl phosphate => Thiamin monophosphate. 4-Amino-5-hydroxymethyl-2-methylpyrimidine diphosphate + 2-(2-Carboxy-4-methylthiazol-5-yl)ethyl phosphate <=> Thiamin monophosphate + Diphosphate + CO2 (R10712, EC 2.5.1.3). Catalysed by thiamine-phosphate pyrophosphorylase: thiE (L0M14_02460).
Step 9: Thiamin monophosphate => Thiamin diphosphate. Reaction R00617.

## Reaction sequence 11 (genes listed for only part of it)
Step 1: Cob(II)yrinate a,c diamide => Adenosyl cobyrinate a,c diamide. 2 ATP + 2 Cob(II)yrinate a,c diamide + [Reduced NADPH---hemoprotein reductase] <=> 2 Triphosphate + 2 Adenosyl cobyrinate a,c diamide + [Oxidized NADPH---hemoprotein reductase] (R12184, EC 2.5.1.17). Catalysed by cob(I)alamin adenosyltransferase: L0M14_04630.
Step 2: Adenosyl cobyrinate a,c diamide => Adenosyl cobyrinate hexaamide. Adenosyl cobyrinate a,c diamide + 4 L-Glutamine + 4 ATP + 4 H2O <=> Adenosyl cobyrinate hexaamide + 4 L-Glutamate + 4 Orthophosphate + 4 ADP (R05225, EC 6.3.5.10). Catalysed by adenosylcobyric acid synthase: L0M14_04625.
Step 3: Adenosyl cobyrinate hexaamide => Adenosyl cobinamide. ATP + Adenosyl cobyrinate hexaamide + (R)-1-Aminopropan-2-ol <=> ADP + Orthophosphate + Adenosyl cobinamide (R07302, EC 6.3.1.10). Catalysed by adenosylcobinamide-phosphate synthase: cbiB (L0M14_04610).
Step 4: Adenosyl cobinamide => Adenosyl cobinamide phosphate. Reaction R05221 or R06558.
  Alternative to steps 3-4: Adenosyl cobyrinate hexaamide => Adenosyl cobinamide phosphate. Adenosyl cobyrinate hexaamide + D-1-Aminopropan-2-ol O-phosphate + ATP <=> Adenosyl cobinamide phosphate + ADP + Orthophosphate (R06529, EC 6.3.1.10). Catalysed by adenosylcobinamide-phosphate synthase: cbiB.
Step 5: Adenosyl cobinamide phosphate => Adenosine-GDP-cobinamide. Reaction R05222.
Step 6: New starting compound: Dimethylbenzimidazole => N1-(5-Phospho-alpha-D-ribosyl)-5,6-dimethylbenzimidazole. Nicotinate D-ribonucleotide + Dimethylbenzimidazole <=> Nicotinate + N1-(5-Phospho-alpha-D-ribosyl)-5,6-dimethylbenzimidazole + H+ (R04148, EC 2.4.2.21). Catalysed by nicotinate-nucleotide--dimethylbenzimidazole phosphoribosyltransferase: cobT (L0M14_04595).
Step 7: N1-(5-Phospho-alpha-D-ribosyl)-5,6-dimethylbenzimidazole => alpha-Ribazole. Reaction R04594.
Step 8: Adenosine-GDP-cobinamide + alpha-Ribazole => Cobamide coenzyme. Reaction R05223.

## Reaction sequence 12 (genes listed for only part of it)
Step 1: Chorismate => 3-[(1-Carboxyvinyl)oxy]benzoate. Chorismate <=> 3-[(1-Carboxyvinyl)oxy]benzoate + H2O (R10666, EC 4.2.1.151). Catalysed by chorismate dehydratase: L0M14_14670.
Step 2: 3-[(1-Carboxyvinyl)oxy]benzoate => 6-Amino-6-deoxyfutalosine. S-Adenosyl-L-methionine + 3-[(1-Carboxyvinyl)oxy]benzoate + H2O <=> 6-Amino-6-deoxyfutalosine + L-Methionine + HCO3- (R10667, EC 2.5.1.120). Catalysed by aminodeoxyfutalosine synthase: mqnE (L0M14_21535).
Step 3: 6-Amino-6-deoxyfutalosine => Futalosine. Reaction R10695.
Step 4: Futalosine => Dehypoxanthine futalosine. Futalosine + H2O <=> Dehypoxanthine futalosine + Hypoxanthine (R08587, EC 3.2.2.26). Catalysed by futalosine hydrolase: L0M14_12535.
Step 5: Dehypoxanthine futalosine => Cyclic dehypoxanthine futalosine. Dehypoxanthine futalosine + S-Adenosyl-L-methionine <=> Cyclic dehypoxanthine futalosine + 5'-Deoxyadenosine + L-Methionine (R08588, EC 1.21.98.1). Catalysed by cyclic dehypoxanthinyl futalosine synthase: mqnC (L0M14_04960).
Step 6: Cyclic dehypoxanthine futalosine => 1,4-Dihydroxy-6-naphthoate. Reaction R08589.

## Reaction sequence 13 (genes listed for only part of it)
Step 1: UMP <=> UDP. ATP + UMP <=> ADP + UDP (R00158, EC 2.7.4.22). Catalysed by uridylate kinase: pyrH (L0M14_09835), pyrH (L0M14_29530).
Step 2: UDP <=> UTP. ATP + UDP <=> ADP + UTP (R00156, EC 2.7.4.6). Catalysed by nucleoside-diphosphate kinase: ndk.
Step 3: UTP => CTP. Reaction R00571 or R00573.
Step 4: CTP <=> CDP. ATP + CDP <=> ADP + CTP (R00570, EC 2.7.4.6). Catalysed by nucleoside-diphosphate kinase: ndk.

## Reaction sequence 14 (genes listed for only part of it)
Step 1: Tetrahydrofolate => 5,10-Methylenetetrahydrofolate. 5,10-Methylenetetrahydrofolate + Glycine + H2O <=> Tetrahydrofolate + L-Serine (R00945, EC 2.1.2.1). Catalysed by glycine hydroxymethyltransferase: L0M14_27790.
Step 2: 5,10-Methylenetetrahydrofolate <=> 5,10-Methenyltetrahydrofolate. 5,10-Methylenetetrahydrofolate + NADP+ <=> 5,10-Methenyltetrahydrofolate + NADPH (R01220, EC 1.5.1.5). Catalysed by methylenetetrahydrofolate dehydrogenase (NADP+) / methenyltetrahydrofolate cyclohydrolase: folD (L0M14_15360).
Step 3: 5,10-Methenyltetrahydrofolate <=> 10-Formyltetrahydrofolate. 5,10-Methenyltetrahydrofolate + H2O <=> 10-Formyltetrahydrofolate + H+ (R01655, EC 3.5.4.9). Catalysed by methylenetetrahydrofolate dehydrogenase (NADP+) / methenyltetrahydrofolate cyclohydrolase: folD.
Step 4: 10-Formyltetrahydrofolate => Tetrahydrofolate. Reaction R00943.

## Reaction sequence 15 (genes listed for only part of it)
Step 1: L-Aspartate => Iminoaspartate. L-Aspartate + Oxygen <=> Iminoaspartate + Hydrogen peroxide (R00481, EC 1.4.3.16). Catalysed by L-aspartate oxidase: nadB (L0M14_26705).
Step 2: Iminoaspartate => Quinolinate. Reaction R04292.
Step 3: Quinolinate => Nicotinate D-ribonucleotide. Nicotinate D-ribonucleotide + Diphosphate + CO2 <=> Quinolinate + 5-Phospho-alpha-D-ribose 1-diphosphate (R03348, EC 2.4.2.19). Catalysed by nicotinate-nucleotide pyrophosphorylase (carboxylating): nadC (L0M14_26700).
Step 4: Nicotinate D-ribonucleotide => Deamino-NAD+. ATP + Nicotinate D-ribonucleotide <=> Diphosphate + Deamino-NAD+ (R03005, EC 2.7.7.18). Catalysed by nicotinate-nucleotide adenylyltransferase: L0M14_07745.
Step 5: Deamino-NAD+ => NAD+. Reaction R00189 or R00257.

## Reaction sequence 16 (genes listed for only part of it)
Step 1: Pantothenate => D-4'-Phosphopantothenate. ATP + Pantothenate <=> ADP + D-4'-Phosphopantothenate (R03018, EC 2.7.1.33). Catalysed by type III pantothenate kinase: L0M14_26695.
Step 2: D-4'-Phosphopantothenate => (R)-4'-Phosphopantothenoyl-L-cysteine. Reaction R04230 or R04231.
Step 3: (R)-4'-Phosphopantothenoyl-L-cysteine => Pantetheine 4'-phosphate. Reaction R03269.
Step 4: Pantetheine 4'-phosphate => Dephospho-CoA. ATP + Pantetheine 4'-phosphate <=> Diphosphate + Dephospho-CoA (R03035, EC 2.7.7.3). Catalysed by pantetheine-phosphate adenylyltransferase: coaD (L0M14_09450).
Step 5: Dephospho-CoA => CoA. ATP + Dephospho-CoA <=> ADP + CoA (R00130, EC 2.7.1.24). Catalysed by dephospho-CoA kinase: coaE (L0M14_18165).

## Further reactions
  Precorrin 2 => Precorrin 3A. S-Adenosyl-L-methionine + Precorrin 2 <=> S-Adenosyl-L-homocysteine + Precorrin 3A + H+ (R03948, EC 2.1.1.130). Catalysed by precorrin-2/cobalt-factor-2 C20-methyltransferase: cobI.
  Precorrin 4 => Precorrin 5. S-Adenosyl-L-methionine + Precorrin 4 <=> S-Adenosyl-L-homocysteine + Precorrin 5 (R05181, EC 2.1.1.133). Catalysed by precorrin-4/cobalt-precorrin-4 C11-methyltransferase: cobM.
  Precorrin 6X => Precorrin 6Y. Precorrin 6Y + NADP+ <=> Precorrin 6X + NADPH + H+ (R05150, EC 1.3.1.54). Catalysed by precorrin-6A/cobalt-precorrin-6A reductase: cobK.
  Precorrin 8X <=> Hydrogenobyrinate (R05177, EC 5.4.99.61). Catalysed by precorrin-8X/cobalt-precorrin-8 methylmutase: L0M14_15200.
  Hydrogenobyrinate => Hydrogenobyrinate a,c diamide. Hydrogenobyrinate + 2 L-Glutamine + 2 ATP + 2 H2O <=> Hydrogenobyrinate a,c diamide + 2 Orthophosphate + 2 L-Glutamate + 2 ADP (R05224, EC 6.3.5.9). Catalysed by cobyrinic acid a,c-diamide synthase: L0M14_15170.
  Demethylmenaquinol => Menaquinol. Demethylmenaquinol + S-Adenosyl-L-methionine <=> Menaquinol + S-Adenosyl-L-homocysteine (R09736, EC 2.1.1.163). Catalysed by demethylmenaquinone methyltransferase / 2-methoxy-6-polyprenyl-1,4-benzoquinol methylase: L0M14_14685.
  4-Hydroxybenzoate + all-trans-Polyprenyl diphosphate => 4-Hydroxy-3-polyprenylbenzoate. all-trans-Polyprenyl diphosphate + 4-Hydroxybenzoate <=> 4-Hydroxy-3-polyprenylbenzoate + Diphosphate (R05000, EC 2.5.1.39). Catalysed by 4-hydroxybenzoate polyprenyltransferase: ubiA (L0M14_14680).
  4-Hydroxy-3-polyprenylbenzoate => 2-Polyprenylphenol. 2-Polyprenylphenol + CO2 <=> 4-Hydroxy-3-polyprenylbenzoate (R04985, EC 4.1.1.98). Catalysed by flavin prenyltransferase: L0M14_14675.
  2-Methoxy-6-all-trans-polyprenyl-1,4-benzoquinol => 5-Methoxy-2-methyl-3-(all-trans-polyprenyl)benzene-1,4-diol. S-Adenosyl-L-methionine + 2-Methoxy-6-all-trans-polyprenyl-1,4-benzoquinol <=> S-Adenosyl-L-homocysteine + 5-Methoxy-2-methyl-3-(all-trans-polyprenyl)benzene-1,4-diol (R09737, EC 2.1.1.201). Catalysed by demethylmenaquinone methyltransferase / 2-methoxy-6-polyprenyl-1,4-benzoquinol methylase: L0M14_14685.
  Coproporphyrin III => Fe-coproporphyrin III. Fe-coproporphyrin III + 2 H+ <=> Coproporphyrin III + Fe2+ (R11329, EC 4.99.1.9). Catalysed by protoporphyrin/coproporphyrin ferrochelatase: hemH.
  2,5-Diamino-6-(5-phospho-D-ribosylamino)pyrimidin-4(3H)-one => 2,5-Diamino-6-(5-phospho-D-ribitylamino)pyrimidin-4(3H)-one. 2,5-Diamino-6-(5-phospho-D-ribosylamino)pyrimidin-4(3H)-one + NADH + H+ <=> 2,5-Diamino-6-(5-phospho-D-ribitylamino)pyrimidin-4(3H)-one + NAD+ (R09375, EC 1.1.1.302). Catalysed by 2,5-diamino-6-(ribosylamino)-4(3H)-pyrimidinone 5'-phosphate reductase: L0M14_18485.
  2,5-Diamino-6-(5-phospho-D-ribosylamino)pyrimidin-4(3H)-one => 2,5-Diamino-6-(5-phospho-D-ribitylamino)pyrimidin-4(3H)-one. 2,5-Diamino-6-(5-phospho-D-ribosylamino)pyrimidin-4(3H)-one + NADPH + H+ <=> 2,5-Diamino-6-(5-phospho-D-ribitylamino)pyrimidin-4(3H)-one + NADP+ (R09376, EC 1.1.1.302). Catalysed by 2,5-diamino-6-(ribosylamino)-4(3H)-pyrimidinone 5'-phosphate reductase: L0M14_18485.
  D-Fructose 6-phosphate => D-Mannose 6-phosphate. D-Mannose 6-phosphate <=> D-Fructose 6-phosphate (R00772, EC 5.3.1.8). Catalysed by mannose-6-phosphate isomerase: manA (L0M14_07315).
  D-Mannose 1-phosphate => GDP-mannose. GTP + D-Mannose 1-phosphate <=> Diphosphate + GDP-mannose (R00885, EC 2.7.7.13). Catalysed by mannose-1-phosphate guanylyltransferase: L0M14_19155.
  Sirohydrochlorin => Siroheme. Siroheme + 2 H+ <=> Fe2+ + Sirohydrochlorin (R02864, EC 4.99.1.4). Catalysed by sirohydrochlorin ferrochelatase: L0M14_24125.
  D-Glucose 1-phosphate => UDP-glucose. UTP + D-Glucose 1-phosphate <=> Diphosphate + UDP-glucose (R00289, EC 2.7.7.9). Catalysed by UTP--glucose-1-phosphate uridylyltransferase: galU (L0M14_03645), galU (L0M14_05205), galU (L0M14_20575).
  UDP-glucose => UDP-glucuronate. UDP-glucose + H2O + 2 NAD+ <=> UDP-glucuronate + 2 NADH + 2 H+ (R00286, EC 1.1.1.22). Catalysed by UDPglucose 6-dehydrogenase: L0M14_03705, L0M14_20565.
  beta-D-Glucuronoside => D-Glucuronate. H2O + beta-D-Glucuronoside <=> D-Glucuronate + Alcohol (R01478, EC 3.2.1.31). Catalysed by beta-glucuronidase: L0M14_04240.
  2-Oxo-3-hydroxy-4-phosphobutanoate <=> O-Phospho-4-hydroxy-L-threonine. O-Phospho-4-hydroxy-L-threonine + 2-Oxoglutarate <=> 2-Oxo-3-hydroxy-4-phosphobutanoate + L-Glutamate (R05085, EC 2.6.1.52). Catalysed by phosphoserine aminotransferase: serC (L0M14_05080).
  Thiamine => Thiamin diphosphate. ATP + Thiamine <=> AMP + Thiamin diphosphate (R00619, EC 2.7.6.2). Catalysed by thiamine pyrophosphokinase: L0M14_25530.
  L-Glutamine => Carbamoyl phosphate. 2 ATP + L-Glutamine + HCO3- + H2O <=> 2 ADP + Orthophosphate + L-Glutamate + Carbamoyl phosphate (R00575, EC 6.3.5.5). Catalysed by carbamoyl-phosphate synthase large subunit: carB (L0M14_08560), L0M14_27300; carbamoyl-phosphate synthase small subunit: L0M14_08555.
  Carbamoyl phosphate => N-Carbamoyl-L-aspartate. Carbamoyl phosphate + L-Aspartate <=> Orthophosphate + N-Carbamoyl-L-aspartate (R01397, EC 2.1.3.2). Catalysed by aspartate carbamoyltransferase catalytic subunit: L0M14_08545.
  N-Carbamoyl-L-aspartate => (S)-Dihydroorotate. (S)-Dihydroorotate + H2O <=> N-Carbamoyl-L-aspartate (R01993, EC 3.5.2.3). Catalysed by dihydroorotase: L0M14_08550.
  (S)-Dihydroorotate => Orotate. (S)-Dihydroorotate + Quinone <=> Orotate + Hydroquinone (R01868, EC 1.3.5.2). Catalysed by dihydroorotate dehydrogenase: L0M14_17415.
  Orotate + 5-Phospho-alpha-D-ribose 1-diphosphate => Orotidine 5'-phosphate. Orotidine 5'-phosphate + Diphosphate <=> Orotate + 5-Phospho-alpha-D-ribose 1-diphosphate (R01870, EC 2.4.2.10). Catalysed by orotate phosphoribosyltransferase: pyrE (L0M14_08570).
  Dethiobiotin => Biotin. Dethiobiotin + Sulfur donor + 2 S-Adenosyl-L-methionine + 2 e- + 2 H+ <=> Biotin + 2 L-Methionine + 2 5'-Deoxyadenosine (R01078, EC 2.8.1.6). Catalysed by biotin synthase: bioB (L0M14_24850).
  Phosphoenolpyruvate => (2R)-O-Phospho-3-sulfolactate. (2R)-O-Phospho-3-sulfolactate <=> Sulfite + Phosphoenolpyruvate (R07476, EC 4.4.1.19). Catalysed by phosphosulfolactate synthase: L0M14_15440.
  (2R)-O-Phospho-3-sulfolactate => (2R)-3-Sulfolactate. (2R)-O-Phospho-3-sulfolactate + H2O <=> (2R)-3-Sulfolactate + Orthophosphate (R05789, EC 3.1.3.71). Catalysed by 2-phosphosulfolactate phosphatase: L0M14_15445.
  [Lipoyl-carrier protein E2]-N6-octanoyl-L-lysine => Enzyme N6-(dihydrolipoyl)lysine. [Lipoyl-carrier protein E2]-N6-octanoyl-L-lysine + [Fe-S] cluster scaffold protein carrying a [4Fe-4S]2+ cluster + 2 S-Adenosyl-L-methionine + 2 Reduced [2Fe-2S] ferredoxin + 8 H+ <=> Enzyme N6-(dihydrolipoyl)lysine + [Fe-S] cluster scaffold protein + 2 Hydrogen sulfide + 4 Fe2+ + 2 L-Methionine + 2 5'-Deoxyadenosine + 2 Oxidized [2Fe-2S] ferredoxin (R12423, EC 2.8.1.8). Catalysed by lipoyl synthase: lipA.
  D-Ribose 5-phosphate + D-Glyceraldehyde 3-phosphate + L-Glutamine => Pyridoxal phosphate. D-Ribose 5-phosphate + D-Glyceraldehyde 3-phosphate + L-Glutamine <=> Pyridoxal phosphate + L-Glutamate + 3 H2O + Orthophosphate (R10089, EC 4.3.3.6). Catalysed by pyridoxal 5'-phosphate synthase pdxS subunit: pdxS (L0M14_27895); pyridoxal 5'-phosphate synthase pdxT subunit: pdxT (L0M14_27890).
  Chorismate => 4-Amino-4-deoxychorismate. Chorismate + L-Glutamine <=> 4-Amino-4-deoxychorismate + L-Glutamate (R01716, EC 2.6.1.85). Catalysed by para-aminobenzoate synthetase / 4-amino-4-deoxychorismate lyase: pabB (L0M14_16815).
  4-Amino-4-deoxychorismate => 4-Aminobenzoate. 4-Amino-4-deoxychorismate <=> 4-Aminobenzoate + Pyruvate (R05553, EC 4.1.3.38). Catalysed by 4-amino-4-deoxychorismate lyase: pabC (L0M14_26665); para-aminobenzoate synthetase / 4-amino-4-deoxychorismate lyase: pabB.
  Phylloquinone => Phylloquinol. Phylloquinone + NADH + H+ <=> Phylloquinol + NAD+ (R03816, EC 1.6.5.2). Catalysed by NAD(P)H dehydrogenase (quinone): L0M14_00735, L0M14_12460, L0M14_20630.
  Heme => Heme O. Heme + H2O + trans,trans-Farnesyl diphosphate <=> Heme O + Diphosphate (R07411, EC 2.5.1.141). Catalysed by heme o synthase: cyoE (L0M14_21680).
  Heme O => Heme A. Heme O + H2O + 2 Acceptor <=> Heme A + 2 Reduced acceptor (R07412, EC 1.17.99.9). Catalysed by heme a synthase: L0M14_21575.
  GTP => 7,8-Dihydroneopterin 3'-triphosphate. GTP + H2O <=> 7,8-Dihydroneopterin 3'-triphosphate + Formate (R00424, EC 3.5.4.16). Catalysed by GTP cyclohydrolase IA: folE (L0M14_25010).
  7,8-Dihydroneopterin 3'-triphosphate => 6-Pyruvoyltetrahydropterin. 7,8-Dihydroneopterin 3'-triphosphate <=> 6-Pyruvoyltetrahydropterin + Triphosphate (R04286, EC 4.2.3.12). Catalysed by 6-pyruvoyltetrahydropterin/6-carboxytetrahydropterin synthase: queD (L0M14_17305).
  4-Methyl-5-(2-phosphooxyethyl)thiazole + 4-Amino-5-hydroxymethyl-2-methylpyrimidine diphosphate => Thiamin monophosphate. 4-Amino-5-hydroxymethyl-2-methylpyrimidine diphosphate + 4-Methyl-5-(2-phosphooxyethyl)thiazole <=> Diphosphate + Thiamin monophosphate (R03223, EC 2.5.1.3). Catalysed by thiamine-phosphate pyrophosphorylase: thiE.
  Menaquinone => Menaquinol. Menaquinone + H+ + NADH <=> Menaquinol + NAD+ (R02964, EC 1.6.5.2). Catalysed by NAD(P)H dehydrogenase (quinone): L0M14_00735, L0M14_12460, L0M14_20630.
  Dihydrofolate <=> Folate. Dihydrofolate + NAD+ <=> Folate + NADH + H+ (R02235, EC 1.5.1.3). Catalysed by dihydrofolate reductase: L0M14_04330.
  Folate => Tetrahydrofolate. Tetrahydrofolate + 2 NAD+ <=> Folate + 2 NADH + 2 H+ (R00937, EC 1.5.1.3). Catalysed by dihydrofolate reductase: L0M14_04330.
  Tetrahydrofolate <=> THF-L-glutamate. ATP + Tetrahydrofolate + L-Glutamate <=> ADP + Orthophosphate + THF-L-glutamate (R00942, EC 6.3.2.17). Catalysed by dihydrofolate synthase / folylpolyglutamate synthase: L0M14_19995.
  Folate => Tetrahydrofolate. Tetrahydrofolate + 2 NADP+ <=> Folate + 2 NADPH + 2 H+ (R00940, EC 1.5.1.3). Catalysed by dihydrofolate reductase: L0M14_04330.
  Dihydrofolate <=> Folate. Dihydrofolate + NADP+ <=> Folate + NADPH + H+ (R02236, EC 1.5.1.3). Catalysed by dihydrofolate reductase: L0M14_04330.
  UDP-glucuronate <=> UDP-D-galacturonate (R01385, EC 5.1.3.6). Catalysed by UDP-glucuronate 4-epimerase: L0M14_10790.
  5-(2-Hydroxyethyl)-4-methylthiazole => 4-Methyl-5-(2-phosphooxyethyl)thiazole. ATP + 5-(2-Hydroxyethyl)-4-methylthiazole <=> ADP + 4-Methyl-5-(2-phosphooxyethyl)thiazole (R04448, EC 2.7.1.50). Catalysed by hydroxyethylthiazole kinase: thiM (L0M14_18125).
  Enzyme N6-(dihydrolipoyl)lysine <=> Enzyme N6-(lipoyl)lysine. Enzyme N6-(dihydrolipoyl)lysine + NAD+ <=> Enzyme N6-(lipoyl)lysine + NADH + H+ (R07618, EC 1.8.1.4). Catalysed by dihydrolipoyl dehydrogenase: lpdA (L0M14_15125), lpdA (L0M14_19530).
  L-Methionine => S-Adenosyl-L-methionine. Orthophosphate + Diphosphate + S-Adenosyl-L-methionine <=> ATP + L-Methionine + H2O (R00177, EC 2.5.1.6). Catalysed by S-adenosylmethionine synthetase: metK (L0M14_27515).
  Nicotinate => Nicotinate D-ribonucleotide. Nicotinate D-ribonucleotide + Diphosphate + ADP + Orthophosphate <=> Nicotinate + 5-Phospho-alpha-D-ribose 1-diphosphate + ATP + H2O + H+ (R01724, EC 6.3.4.21). Catalysed by nicotinate phosphoribosyltransferase: L0M14_05420.
  Cob(I)alamin => Cobamide coenzyme. ATP + Cob(I)alamin <=> Triphosphate + Cobamide coenzyme (R01492, EC 2.5.1.17). Catalysed by cob(I)alamin adenosyltransferase: L0M14_04630.
  L-Cysteine => [Enzyme]-S-sulfanylcysteine. [Enzyme]-cysteine + L-Cysteine <=> [Enzyme]-S-sulfanylcysteine + L-Alanine (R07460, EC 2.8.1.7). Catalysed by cysteine desulfurase: L0M14_19635, L0M14_24015.
  Reduced FMN => Dimethylbenzimidazole. Reduced FMN + Oxygen <=> Dimethylbenzimidazole + D-Erythrose 4-phosphate + H2O (R09083, EC 1.13.11.79). Catalysed by 5,6-dimethylbenzimidazole synthase: bluB (L0M14_23065).
  Octanoic acid => [Lipoyl-carrier protein E2]-N6-octanoyl-L-lysine. ATP + Octanoic acid + Lipoyl-carrier protein E2 <=> [Lipoyl-carrier protein E2]-N6-octanoyl-L-lysine + AMP + Diphosphate (R12429, EC 6.3.1.20). Catalysed by lipoate---protein ligase: L0M14_13585.
  7,8-Dihydrobiopterin => Tetrahydrobiopterin. Tetrahydrobiopterin + NADP+ <=> 7,8-Dihydrobiopterin + NADPH + H+ (R11765, EC 1.5.1.3). Catalysed by dihydrofolate reductase: L0M14_04330.
  THF-polyglutamate <=> THF-polyglutamate. ATP + THF-polyglutamate(n) + L-Glutamate <=> ADP + Orthophosphate + THF-polyglutamate(n+1) (R04241, EC 6.3.2.17). Catalysed by dihydrofolate synthase / folylpolyglutamate synthase: L0M14_19995.

Name of this pathway: Biosynthesis of cofactors - Paenibacillus hexagrammi
KEGG pathway phex01240
Class: Pathway map

## Modules complete in this genome
  Adenine ribonucleotide biosynthesis, IMP => ADP,ATP (M00049)
  Pantothenate biosynthesis, valine/L-aspartate => pantothenate (M00119)
  Lipoic acid biosynthesis, animals and bacteria, octanoyl-ACP => dihydrolipoyl-H => dihydrolipoyl-E2 (M00883)
  Molybdenum cofactor biosynthesis, GTP => molybdenum cofactor (M00880)
  Pyridoxal phosphate biosynthesis, R5P + glyceraldehyde-3P + glutamine => pyridoxal-P (M00916)
